One subsystem of 1797112.0 (lanl/friendlyNets), a genome-scale metabolic model of Olsenella sp. kh2p3: 4 reactions and 1 gene.
The model file names no subsystems; reactions are grouped by the subsystem or pathway that their identifiers have in BiGG, VMH, KEGG or MetaCyc, so a group may be only a fragment of its pathway.

1. GTP 7,8-8,9-dihydrolase, EC 3.5.4.16
   H2O + GTP -> Formate + H+ + 7,8-Dihydroneopterin 3'-triphosphate  (cytosol)
   Genes: MCR5392622.1

2. 1,4-dihydroxy-2-naphthoate octaprenyltransferase, EC 2.5.1.74
   1-4-Dihydroxy-2-naphthoate + Farnesylfarnesylgeraniol -> 2-Demethylmenaquinol 8 + CO2 + PPi  (cytosol)

3. S-adenosylmethione:2-demthylmenaquinole methyltransferase (menaquinone 8), EC 2.1.1.163
   S-Adenosyl-L-methionine + 2-Demethylmenaquinol 8 -> S-Adenosyl-homocysteine + H+ + Menaquinol 8  (cytosol)

4. 5-demethylubiquinone-8 methyltransferase, EC 2.1.1.64
   S-Adenosyl-L-methionine + 2-Octaprenyl-3-methyl-5-hydroxy-6-methoxy-1,4-benzoquinone -> S-Adenosyl-homocysteine + H+ + Ubiquinol-8  (cytosol)

Subsystem: superpathway of chorismate metabolism